Organism: Saccharomyces cerevisiae
Category: Metabolic

## Summary
The biosynthesis of cardiolipin (CL) begins in the endoplasmic reticulum. Glycerone phosphate interacts with an NADPH resulting in the release of NADP and glycerol 3-phosphate. Glycerol 3-phosphate reacts with glycerol-3-phosphate O-acyltransferase resulting in the release of 1-acyl-sn-glycerol 3-phosphate (lysophosphatidic acid or LysoPA). The resulting compound reacts with an acyl-CoA via lysophosphatidate acyltransferase, resulting in the release of a phosphatidic acid (PA or 1,2-diacyl-sn-glycerol 3-phosphate). Phosphatidic acid is transported to the mitochondrial outer membrane. Once in, it gets transported into the mitochondrial inner membrane. The phosphatidic acid reacts with cytidine triphosphate through a phosphatidate cytidyltransferase resulting in the release of a CDP-diacylglycerol (CDP-DG). The resulting compound reacts with a glycerol 3-phosphate through a CDP-diacylglycerol-glycerol-3-phosphate 3-phosphatidyltransferase resulting in the release of cytidine monophosphate and phosphatidylglycerophosphate (PGP). PGP reacts with phosphatidylglycerophosphatase GEP4 resulting in the release of phosphatidylglycerol (PG). PG reacts with a CDP-DG through a cardiolipin synthase resulting in the release of CL and cytidine monophosphate. Cardiolipin remodelling begins with the removal of an acyl chain to form 1-monolysocardiolipin (1-MLCL) via the lipase Cld1p. This is followed by the enzyme Taz1p transferring an acyl chain from a phospholipid (e.g. phosphatidylcholine) to reform cardiolipin.

## Proteins
Glycerol-3-phosphate O-acyltransferase 2 (GPT2, P36148); Glycerol-3-phosphate O-acyltransferase 1 (SCT1, P32784); acyl-CoA:lyso-phospholipid acyltransferase (ALE1, Q08548); Probable 1-acyl-sn-glycerol-3-phosphate acyltransferase (SLC1, P33333); Lipase 4 (TGL4, P36165); Lysophosphatidic acid:oleoyl-CoA acyltransferase 1 (LOA1, Q06508); Lipase 5 (TGL5, Q12043); CDP-diacylglycerol--glycerol-3-phosphate 3-phosphatidyltransferase (PGS1, P25578); Phosphatidate cytidylyltransferase, mitochondrial (TAM41, P53230); Phosphatidylglycerophosphatase GEP4, mitochondrial (GEP4, P38812); Protein UPS1, mitochondrial (UPS1, Q05776); Mitochondrial distribution and morphology protein 34 (MDM34, P53083); Phosphatidate cytidylyltransferase (CDS1, P38221); Mitochondrial distribution and morphology protein 35 (MDM35, O60200); Maintenance of mitochondrial morphology protein 1 (MMM1, P41800); Mitochondrial distribution and morphology protein 10 (MDM10, P18409); Mitochondrial distribution and morphology protein 12 (MDM12, Q92328); Cardiolipin synthase (CMP-forming) (CRD1, Q07560); lipase Cldp1 (CENPK1137D_3078, N1P9W4); transacylase Taz1p (CENPK1137D_1833, N1NWI7)

## Metabolites
(2E)-Hexadecenoyl-CoA; 1-MLCL(0:0/16:0/16:0/16:0); 1-palmitoylglycerol 3-phosphate; 2-MLCL(16:0/16:0/16:0/0:0); CDP-DG(16:0/16:1(9Z)); CDP-DG(16:1(11Z)/22:0); CL(16:0/16:1(9Z)/16:1(11Z)/22:0); Coenzyme A; Cytidine monophosphate; Cytidine triphosphate; Glycerol 3-phosphate; Glycerone phosphate; Hydrogen Ion; NADP; NADPH; PA(16:0/16:1(9Z)); PG(16:0/16:1(9Z)); PGP(16:0/16:1(9Z)); Palmityl-CoA; Phosphate; Pyrophosphate; Water

## Steps
1. Hydrogen Ion + Glycerone phosphate + NADPH => NADP + Glycerol 3-phosphate
2. (2E)-Hexadecenoyl-CoA + Glycerol 3-phosphate => Coenzyme A + 1-palmitoylglycerol 3-phosphate; enzyme: Glycerol-3-phosphate O-acyltransferase (GPT2, SCT1)
3. Palmityl-CoA + 1-palmitoylglycerol 3-phosphate => Coenzyme A + PA(16:0/16:1(9Z)); enzyme: oleoyl-CoA: lysophosphatidate acyltransferase (LOA1, ALE1, TGL4, SLC1, TGL5)
4. Transport: PA(16:0/16:1(9Z)) [Mitochondrial Outer Membrane] => PA(16:0/16:1(9Z)) [Inner Membrane]; transporter: Ups1/Mdm35p heterodimer (UPS1, MDM35)
5. Transport: PA(16:0/16:1(9Z)) [Endoplasmic Reticulum] => PA(16:0/16:1(9Z)) [Mitochondrial Outer Membrane]; transporter: ERMES COMPLEX (MMM1, MDM12, MDM10, MDM34)
6. PA(16:0/16:1(9Z)) + Cytidine triphosphate + Hydrogen Ion => CDP-DG(16:0/16:1(9Z)) + Pyrophosphate; enzyme: Phosphatidate cytidylyltransferase (CDS1, TAM41); EC 2.7.7.41
7. CDP-DG(16:0/16:1(9Z)) + Glycerol 3-phosphate => PGP(16:0/16:1(9Z)) + Cytidine monophosphate + Hydrogen Ion; enzyme: CDP-diacylglycerol--glycerol-3-phosphate 3-phosphatidyltransferase (PGS1); EC 2.7.8.5
8. PGP(16:0/16:1(9Z)) + Water => PG(16:0/16:1(9Z)) + Phosphate; enzyme: Phosphatidylglycerophosphatase GEP4, mitochondrial (GEP4); EC 3.1.3.27
9. PG(16:0/16:1(9Z)) + CDP-DG(16:1(11Z)/22:0) => Cytidine monophosphate + CL(16:0/16:1(9Z)/16:1(11Z)/22:0) + Hydrogen Ion; enzyme: Cardiolipin synthase (CMP-forming) (CRD1); EC 2.7.8.41
10. CL(16:0/16:1(9Z)/16:1(11Z)/22:0) => CL(16:0/16:1(9Z)/16:1(11Z)/22:0) (the change is not specified)
11. CL(16:0/16:1(9Z)/16:1(11Z)/22:0) => 1-MLCL(0:0/16:0/16:0/16:0); enzyme: lipase Cldp1 (CENPK1137D_3078)
12. 1-MLCL(0:0/16:0/16:0/16:0) => 2-MLCL(16:0/16:0/16:0/0:0)
13. 2-MLCL(16:0/16:0/16:0/0:0) => 2-MLCL(16:0/16:0/16:0/0:0) (the change is not specified)
14. 2-MLCL(16:0/16:0/16:0/0:0) => CL(16:0/16:1(9Z)/16:1(11Z)/22:0); enzyme: transacylase Taz1p (CENPK1137D_1833)

## References
PMID 24184646

Pathway: Cardiolipin Biosynthesis CL(16:0/16:1(9Z)/16:1(11Z)/22:0) (SMP0011674, PW012532)